AGORA2 Escherichia coli KTE41: Vitamin B12 metabolism
Organism: Escherichia coli KTE41
20 reactions and 11 genes.

reaction | equation | compartment | EC | gene rule | PMID
ADCPS1: adenosylcobinamide-phosphate synthase | adenosyl-cobyric acid + 1-Aminopropan-2-ol + ATP => Adenosyl cobinamide + ADP + H+ + phosphate | cytosol | 6.3.1.10 | 1169358.3.1788.peg | -
ADOCBIK: Adenosyl cobinamide kinase | Adenosyl cobinamide + ATP => Adenosyl cobinamide phosphate + ADP + H+ | cytosol | 2.7.1.156 | WGC_RS10340 | -
ACBIPGT: Adenosyl cobinamide phosphate guanyltransferase | Adenosyl cobinamide phosphate + GTP + H+ => Adenosine-GDP-cobinamide + Diphosphate | cytosol | 2.7.1.156 | 1169358.3.2735_35.peg | -
ADOCBLS: Adenosylcobalamin 5-phosphate synthase | Adenosine-GDP-cobinamide + N1-(alpha-D-ribosyl)-5,6-dimethylbenzimidazole => Adenosylcobalamin + GMP + H+ | cytosol | 3.1.3.73 | 1169358.3.2734_37.peg | -
CBLAT: cob(I)alamin adenosyltransferase | ATP + Cob(I)alamin + H+ <=> Adenosylcobalamin + triphosphate(5-) | cytosol | 2.5.1.17 | - | -
CBIAT: Cobinamide adenyltransferase | ATP + Cobinamide + H+ <=> Adenosyl cobinamide + triphosphate(5-) | cytosol | 2.5.1.17 | WGC_RS13855 | -
ADOCBIK2: Adenosyl cobinamide kinase (GTP) | Adenosyl cobinamide + GTP => Adenosyl cobinamide phosphate + GDP + H+ | cytosol | 2.7.1.156 | WGC_RS10340 | -
ADCPS2: adenosylcobinamide-phosphate synthase | adenosyl-cobyric acid + D-1-Aminopropan-2-ol O-phosphate + ATP => Adenosyl cobinamide phosphate + ADP + H+ + phosphate | cytosol | 6.3.1.10 | 1169358.3.1788.peg | -
CPC4MT: precorrin-4 C11-methyltransferase | S-Adenosyl-L-methionine + cobalt-precorrin 4 => S-Adenosyl-L-homocysteine + cobalt-precorrin 5 + H+ | cytosol | 2.1.1.133 | - | -
P1CM: S adenosyl L methionine precorrin 1 C methyltransferase | S-Adenosyl-L-methionine + Precorrin 1 <=> S-Adenosyl-L-homocysteine + dihydrosirohydrochlorin | cytosol | - | WGC_RS03265 | -
UPP3MT3: S adenosyl L methionine uroporphyrinogen III C methyltransferase | S-Adenosyl-L-methionine + Uroporphyrinogen III <=> S-Adenosyl-L-homocysteine + H+ + Precorrin 1 | cytosol | - | WGC_RS03265 | -
SHCHD2: sirohydrochlorin dehydrogenase (NAD) | dihydrosirohydrochlorin + NAD+ => H+ + NADH + sirohydrochlorin | cytosol | 1.3.1.76, 2.1.1.107 | 1169358.3.4241_1.peg or 1169358.3.4241_1.peg | -
SHCHF: sirohydrochlorin ferrochelatase | Fe2+ + sirohydrochlorin => 3 H+ + Siroheme | cytosol | 2.1.1.107, 1.3.1.76, 4.99.1.4 | WGC_RS03265 | -
CPC5MT: precorrin-5 C1-methyltransferase | S-Adenosyl-L-methionine + cobalt-precorrin 5 + H2O => Acetaldehyde + S-Adenosyl-L-homocysteine + cobalt-precorrin 6 + H+ | cytosol | 2.1.1.- | - | -
CPPPGO2: Oxygen Independent coproporphyrinogen-III oxidase | 2 S-Adenosyl-L-methionine + Coproporphyrinogen III => 2 CO2 + 2 5-Deoxyadenosine + 2 L-methionine + Protoporphyrinogen IX | cytosol | 1.3.99.22 | WGC_RS00890 | -
PPPGO3: protoporphyrinogen oxidase (anaerobic) | 3 Fumarate + Protoporphyrinogen IX => Protoporphyrin + 3 Succinate | cytosol | 1.3.3.4 | WGC_RS00975 | -
CYRDAR: cob(II)yrinic acid a,c-diamide reductase | 2 Cob(II)yrinate a,c diamide + NADH => 2 Cob(I)yrinate a,c diamide + H+ + NAD+ | cytosol | 1.16.8.1 | - | -
CYRDAAT: cob(I)yrinic acid a,c-diamide adenosyltransferase | ATP + Cob(I)yrinate a,c diamide + H+ => Adenosyl cobyrinate diamide + triphosphate(5-) | cytosol | 2.5.1.17 | 1169358.3.1996_31.peg | -
LTHRK: L threonine kinase | ATP + L-threonine => ADP + H+ + L-Threonine O-3-phosphate | cytosol | 2.7.1.177 | - | -
RZ5PP: alpha-ribazole 5-phosphate phosphatase | N1-(5-Phospho-alpha-D-ribosyl)-5,6-dimethylbenzimidazole + H2O => phosphate + N1-(alpha-D-ribosyl)-5,6-dimethylbenzimidazole | cytosol | 3.1.3.- | WGC_RS17240 | -

Genes: 1169358.3.2735_35.peg, 1169358.3.1788.peg, WGC_RS10340, 1169358.3.2734_37.peg, WGC_RS13855, WGC_RS00890, 1169358.3.1996_31.peg, WGC_RS03265, WGC_RS00975, WGC_RS17240, 1169358.3.4241_1.peg